Ubiquinone and other terpenoid-quinone biosynthesis in Selenomonas sputigena (strain ATCC 35185 / DSM 20758 / VPI D19B-28)
Subsystem of Path2Models BMID000000140825, a genome-scale metabolic model of Selenomonas sputigena (strain ATCC 35185 / DSM 20758 / VPI D19B-28). It holds 18 reactions and 13 genes.
The model assigns no subsystems; reactions are grouped by the KEGG pathway of their KEGG reaction, so a group may be only a fragment of its pathway. Arrows are two-way because the pipeline did not curate directions.

- H2O + NADP(+) + 2-Polyprenyl-6-hydroxyphenol <-> H(+) + dioxygen + 2-Polyprenylphenol + NADPH in the intracellular. 2-polyprenylphenol,NADPH:oxygen oxidoreductase (6-hydroxylating), encoded by Selsp_0810.
- H(+) + 4-Hydroxy-3-polyprenylbenzoate <-> CO(2) + 2-Polyprenylphenol in the intracellular. 4-hydroxy-3-polyprenylbenzoate carboxy-lyase (EC 4.1.1.-), encoded by Selsp_0833 or Selsp_0946.
- H(+) + 4-hydroxy-3-octaprenylbenzoate <-> CO(2) + 2-octaprenylphenol in the intracellular. 3-octaprenyl-4-hydroxybenzoate carboxy-lyase (EC 4.1.1.-), encoded by Selsp_0833 or Selsp_0946 or MetaCyc_GCBU_974_MONOMER.
- 3-(all-trans-octaprenyl)benzene-1,2-diol + H2O + NADP(+) <-> H(+) + 2-octaprenylphenol + dioxygen + NADPH in the intracellular. R04987 (EC 1.14.13.-), encoded by Selsp_0810 or MetaCyc_GCBU_827_MONOMER.
- H(+) + 2-oxoglutarate + isochorismate(2-) <-> CO(2) + 2-succinyl-5-enolpyruvyl-6-hydroxy-3-cyclohexene-1-carboxylate in the intracellular. 2-succinyl-5-enolpyruvyl-6-hydroxy-3-cyclohexene-1-carboxylate synthase (EC 2.2.1.9), no gene assigned.
- (1R,6R)-2-(3-carboxylatopropanoyl)-6-hydroxycyclohexa-2,4-diene-1-carboxylate + pyruvate <-> 2-succinyl-5-enolpyruvyl-6-hydroxy-3-cyclohexene-1-carboxylate in the intracellular. 2-succinyl-6-hydroxy-2,4-cyclohexadiene-1-carboxylate synthase (EC 4.2.99.20), no gene assigned.
- 2-oxoglutarate + L-tyrosine zwitterion <-> 3-(4-hydroxyphenyl)pyruvate + L-glutamate in the intracellular. L-tyrosine:2-oxoglutarate aminotransferase (EC 2.6.1.1, 2.6.1.5, 2.6.1.57, 2.6.1.9), encoded by Selsp_1299 or Selsp_0300 or Selsp_1184 or MetaCyc_GCBU_1215_MONOMER.
- H2O + 1,4-dihydroxy-2-naphthoyl-CoA(4-) <-> H(+) + CoA + 1,4-dihydroxy-2-naphthoate in the intracellular. 1,4-dihydroxy-2-naphthoyl-CoA hydrolase (EC 3.1.2.28), no gene assigned.
- H2O + 1,4-dihydroxy-2-naphthoyl-CoA(4-) <-> H(+) + 4-(2'-carboxyphenyl)-4-oxobutyryl-CoA in the intracellular. 4-(2-carboxyphenyl)-4-oxobutanoyl-CoA dehydratase (cyclizing) (EC 4.1.3.36), no gene assigned.
- diphosphate(3-) + AMP + 4-(2'-carboxyphenyl)-4-oxobutyryl-CoA <-> CoA + 2-succinatobenzoate + ATP in the intracellular. O-Succinylbenzoate:CoA ligase (AMP-forming) (EC 6.2.1.26), encoded by MetaCyc_GCBU_282_MONOMER.
- 2-succinatobenzoate + H2O <-> (1R,6R)-2-(3-carboxylatopropanoyl)-6-hydroxycyclohexa-2,4-diene-1-carboxylate in the intracellular. (1R,6R)-6-hydroxy-2-succinylcyclohexa-2,4-diene-1-carboxylate hydrolyase (2-succinylbenzoate-forming) (EC 4.2.1.113), no gene assigned.
- chorismate(2-) <-> isochorismate(2-) in the intracellular. chorismate hydroxymutase (EC 5.4.4.2, 5.4.99.6), encoded by MetaCyc_GCBU_1789_MONOMER.
- H2O + 4-hydroxybenzoyl-CoA(4-) <-> H(+) + CoA + 4-hydroxybenzoate in the intracellular. 4-Hydroxybenzoyl-CoA hydrolase (EC 3.1.2.23), encoded by MetaCyc_GCBU_1675_MONOMER.
- H(+) + diphosphate(3-) + 4-Hydroxy-3-polyprenylbenzoate <-> 4-hydroxybenzoate + all-trans-Polyprenyl diphosphate in the intracellular. Polyisopentenylpyrolinate:4-hydroxybenzoate nonaprenyltransferase (EC 2.5.1.-, 2.5.1.39), encoded by Selsp_0834.
- 4-hydroxybenzoate + all-trans-Octaprenyl diphosphate <-> diphosphate(3-) + 4-hydroxy-3-octaprenylbenzoate in the intracellular. all-trans-octaprenyl-diphosphate:4-hydroxybenzoate 3-octaprenyltransferase (EC 2.5.1.-, 2.5.1.39), encoded by Selsp_0834.
- H(+) + diphosphate(3-) + nonaprenyl-4-hydroxybenzoate <-> 4-hydroxybenzoate + Solanesyl diphosphate in the intracellular. solanesyl-diphosphate:4-hydroxybenzoate nonaprenyltransferase (EC 2.5.1.39), no gene assigned.
- all-trans-Hexaprenyl diphosphate + 4-hydroxybenzoate <-> diphosphate(3-) + 3-hexaprenyl-4-hydroxybenzoate in the intracellular. R05616 (EC 2.5.1.-, 2.5.1.39), no gene assigned.
- H(+) + 2-methoxy-6-(all-trans-octaprenyl)phenol + S-adenosyl-L-homocysteine <-> S-adenosyl-L-methionine + 3-(all-trans-octaprenyl)benzene-1,2-diol in the intracellular. S-adenosyl-L-methionine:3-(all-trans-octaprenyl)benzene-1,2-diol 2-O-methyltransferase (EC 2.1.1.222, 2.1.1.64), no gene assigned.